Serine and glycine biosynthesis in Homo sapiens
Subsystem of S1SBMLmodel (MolecularBioinformatics/NAD-GSMM), a genome-scale metabolic model of Homo sapiens. It holds 5 reactions and 5 genes.

1. PGCD 3-Phospho-D-glycerate + NAD+ --> 3-Phosphonooxypyruvate + NADH + H+ (PGCD), EC 1.1.1.95
   3-Phospho-D-glycerate + NAD <-> 3-Phosphonooxypyruvate + H + NADH  (unknownCompartment1)
   Genes: PHGDH

2. PSERT 3-Phosphonooxypyruvate + L-Glutamate --> O-Phospho-L-serine + 2-Oxoglutarate (PSERT), EC 2.6.1.52
   3-Phosphonooxypyruvate + L-Glutamate <-> 2-Oxoglutarate + O-Phospho-L-serine  (unknownCompartment1)
   Genes: PSAT1

3. PSP L O-Phospho-L-serine + H2O --> L-Serine + Orthophosphate (PSP_L), EC 3.1.3.3
   H2O + O-Phospho-L-serine -> Orthophosphate + L-Serine  (unknownCompartment1)
   Genes: PSPH

4. GHMT2r Tetrahydrofolate + L-Serine --> 5,10-Methylenetetrahydrofolate + Glycine + H2O (GHMT2r), EC 2.1.2.1
   L-Serine + Tetrahydrofolate <-> Glycine + H2O + 5,10-Methylenetetrahydrofolate  (unknownCompartment1)
   Genes: SHMT1

5. GHMT2rm Tetrahydrofolate + L-Serine --> 5,10-Methylenetetrahydrofolate + Glycine + H2O (GHMT2rm), EC 2.1.2.1
   L-Serine + Tetrahydrofolate <-> Glycine + H2O + 5,10-Methylenetetrahydrofolate  (unknownCompartment2)
   Genes: SHMT2